A KEGG organism pathway
Organism: Acinetobacter baumannii TYTH-1 (Prokaryotes > Bacteria > other Gammaproteobacteria > Acinetobacter)
Genes are placed on KEGG's reference pathway by orthology. The organism may not use every step.

## Reaction sequence 1 (genes listed for only part of it)
1. GTP => 2,5-Diamino-6-(5-phospho-D-ribosylamino)pyrimidin-4(3H)-one. GTP + 4 H2O <=> Formate + 2,5-Diamino-6-(5-phospho-D-ribosylamino)pyrimidin-4(3H)-one + 2 Orthophosphate (R00425, EC 3.5.4.25). Catalysed by 3,4-dihydroxy 2-butanone 4-phosphate synthase / GTP cyclohydrolase II: M3Q_133.
2. 2,5-Diamino-6-(5-phospho-D-ribosylamino)pyrimidin-4(3H)-one => 5-Amino-6-(5'-phosphoribosylamino)uracil. 2,5-Diamino-6-(5-phospho-D-ribosylamino)pyrimidin-4(3H)-one + H2O <=> 5-Amino-6-(5'-phosphoribosylamino)uracil + Ammonia (R03459, EC 3.5.4.26). Catalysed by diaminohydroxyphosphoribosylaminopyrimidine deaminase / 5-amino-6-(5-phosphoribosylamino)uracil reductase: M3Q_489.
3. 5-Amino-6-(5'-phosphoribosylamino)uracil => 5-Amino-6-(5'-phospho-D-ribitylamino)uracil. 5-Amino-6-(5'-phospho-D-ribitylamino)uracil + NADP+ <=> 5-Amino-6-(5'-phosphoribosylamino)uracil + NADPH + H+ (R03458, EC 1.1.1.193). Catalysed by diaminohydroxyphosphoribosylaminopyrimidine deaminase / 5-amino-6-(5-phosphoribosylamino)uracil reductase: M3Q_489.
4. 5-Amino-6-(5'-phospho-D-ribitylamino)uracil => 5-Amino-6-(1-D-ribitylamino)uracil. Reaction R07280. No gene is listed for this step.
5. New starting compound: D-Ribulose 5-phosphate => L-3,4-Dihydroxybutan-2-one 4-phosphate. D-Ribulose 5-phosphate <=> L-3,4-Dihydroxybutan-2-one 4-phosphate + Formate (R07281, EC 4.1.99.12). Catalysed by 3,4-dihydroxy 2-butanone 4-phosphate synthase: M3Q_1027; 3,4-dihydroxy 2-butanone 4-phosphate synthase / GTP cyclohydrolase II: M3Q_133.
6. 5-Amino-6-(1-D-ribitylamino)uracil + L-3,4-Dihydroxybutan-2-one 4-phosphate => 6,7-Dimethyl-8-(D-ribityl)lumazine. 5-Amino-6-(1-D-ribitylamino)uracil + L-3,4-Dihydroxybutan-2-one 4-phosphate <=> 6,7-Dimethyl-8-(D-ribityl)lumazine + 2 H2O + Orthophosphate (R04457, EC 2.5.1.78). Catalysed by 6,7-dimethyl-8-ribityllumazine synthase: M3Q_134.
7. 6,7-Dimethyl-8-(D-ribityl)lumazine => Riboflavin. 2 6,7-Dimethyl-8-(D-ribityl)lumazine <=> Riboflavin + 5-Amino-6-(1-D-ribitylamino)uracil (R00066, EC 2.5.1.9). Catalysed by riboflavin synthase: M3Q_491.
8. Riboflavin => FMN. ATP + Riboflavin <=> ADP + FMN (R00549, EC 2.7.1.26). Catalysed by riboflavin kinase / FMN adenylyltransferase: M3Q_253.
9. FMN => FAD. ATP + FMN <=> Diphosphate + FAD (R00161, EC 2.7.7.2). Catalysed by riboflavin kinase / FMN adenylyltransferase: M3Q_253.

## Further reactions
  FMN => Reduced FMN. Reduced FMN + NAD+ <=> FMN + NADH + H+ (R05705, EC 1.5.1.36). Catalysed by flavin-dependent trigonelline monooxygenase, reductase component: M3Q_1722; 4-hydroxyphenylacetate 3-hydroxylase, reductase component: M3Q_2316.
  FMN => Reduced FMN. Reduced FMN + NADP+ <=> FMN + NADPH + H+ (R05706, EC 1.5.1.38). Catalysed by FMN reductase: M3Q_39.
  Riboflavin => Reduced riboflavin. Reduced riboflavin + NAD+ <=> Riboflavin + NADH + H+ (R09750, EC 1.5.1.36). Catalysed by 4-hydroxyphenylacetate 3-hydroxylase, reductase component: M3Q_2316.
  FAD => FADH2. FADH2 + NAD+ <=> FAD + NADH + H+ (R09748, EC 1.5.1.36). Catalysed by flavin-dependent trigonelline monooxygenase, reductase component: M3Q_1722; 4-hydroxyphenylacetate 3-hydroxylase, reductase component: M3Q_2316.
  Dimethylallyl diphosphate => Dimethylallyl phosphate. Dimethylallyl diphosphate + H2O <=> Dimethylallyl phosphate + Orthophosphate (R12896, EC 3.6.1.-). Catalysed by ADP-ribose diphosphatase: M3Q_516.
  Prenol => Dimethylallyl phosphate. Prenol + ATP <=> Dimethylallyl phosphate + ADP (R12897, EC 2.7.1.-). Catalysed by hydroxyethylthiazole kinase: M3Q_2543.

Name of this pathway: Riboflavin metabolism - Acinetobacter baumannii TYTH-1
KEGG pathway abh00740
Class: Metabolism > Metabolism of cofactors and vitamins
